Path2Models BMID000000142156: Porphyrin and chlorophyll metabolism
Organism: Salmonella paratyphi B (strain ATCC BAA-1250 / SPB7)
52 reactions and 61 genes.
The model assigns no subsystems; reactions are grouped by the KEGG pathway of their KEGG reaction, so a group may be only a fragment of its pathway. Arrows are two-way because the pipeline did not curate directions.

1. protoheme IX farnesyltransferase, EC 2.5.1.-
   H2O + heme b + Farnesyl diphosphate <-> diphosphate(3-) + ferroheme o  (intracellular)
   Genes: SPAB_03142 or MetaCyc_GH9O_3135_MONOMER

2. L-glutamate:tRNA(Glu) ligase (AMP-forming), EC 6.1.1.17, 6.1.1.24
   ATP + L-glutamate + tRNA(Glu) <-> diphosphate(3-) + AMP + L-glutamyl-tRNA(Glu)  (intracellular)
   Genes: SPAB_00543 or MetaCyc_GH9O_541_MONOMER

3. L-glutamate-semialdehyde: NADP+ oxidoreductase(L-glutamyl-tRNA(Glu)-forming), EC 1.2.1.70
   H(+) + NADPH + L-glutamyl-tRNA(Glu) <-> (S)-4-amino-5-oxopentanoic acid zwitterion + NADP(+) + tRNA(Glu)  (intracellular)
   Genes: SPAB_01452 or MetaCyc_GH9O_1450_MONOMER

4. (S)-4-Amino-5-oxopentanoate 4,5-aminomutase, EC 5.4.3.8
   5-aminolevulinate <-> (S)-4-amino-5-oxopentanoic acid zwitterion  (intracellular)
   Genes: SPAB_00259 or MetaCyc_GH9O_258_MONOMER

5. R05812, EC 1.3.1.54
   H(+) + cobalt-precorrin-6A + NADPH <-> NADP(+) + cobalt-dihydro-precorrin 6  (intracellular)
   Genes: SPAB_01079

6. R07774, EC 2.1.1.-
   CO(2) + S-adenosyl-L-homocysteine + cobalt-precorrin-7 <-> S-adenosyl-L-methionine + cobalt-dihydro-precorrin 6  (intracellular)
   Genes: SPAB_01074

7. coproporphyrinogen-III:S-adenosyl-L-methionine oxidoreductase(decarboxylating), EC 1.3.99.22
   2 CO(2) + 2 5'-deoxyadenosine + protoporphyrinogen(2-) + 2 L-methionine zwitterion <-> 2 S-adenosyl-L-methionine + coproporphyrinogen III(4-)  (intracellular)
   Genes: SPAB_03869 or SPAB_04966 or SPAB_00503 or MetaCyc_GH9O_501_MONOMER or MetaCyc_GH9O_3859_MONOMER or MetaCyc_GH9O_4956_MONOMER

8. S-adenosyl-L-methionine:uroporphyrin-III C-methyltransferase, EC 2.1.1.107
   H(+) + 2 S-adenosyl-L-homocysteine + dihydrosirohydrochlorin <-> 2 S-adenosyl-L-methionine + uroporphyrinogen III(8-)  (intracellular)
   Genes: SPAB_04328 or SPAB_04884

9. S-adenosyl-L-methionine:cobalt-factor-II C20-methyltransferase, EC 2.1.1.151
   H(+) + S-adenosyl-L-homocysteine + cobalt-factor III <-> S-adenosyl-L-methionine + cobalt-sirohydrochlorin  (intracellular)
   Genes: SPAB_01081

10. R05809, EC 2.1.1.131
   S-adenosyl-L-homocysteine + cobalt-precorrin 4 <-> S-adenosyl-L-methionine + cobalt-precorrin 3  (intracellular)
   Genes: SPAB_01078

11. cobalt-precorrin-4 methyltransferase, EC 2.1.1.133
   H(+) + S-adenosyl-L-homocysteine + cobalt-precorrin 5 <-> S-adenosyl-L-methionine + cobalt-precorrin 4  (intracellular)
   Genes: SPAB_01076

12. S-adenosyl-L-methionine:precorrin-7 C15-methyltransferase (C-12-decarboxylating), EC 2.1.1.196
   H(+) + S-adenosyl-L-homocysteine + cobalt-precorrin-8X <-> S-adenosyl-L-methionine + cobalt-precorrin-7  (intracellular)
   Genes: SPAB_01075

13. S-adenosyl-L-methionine:precorrin-4 C20-methyltransferase, EC 2.1.1.130
   H(+) + precorrin-3A(7-) + S-adenosyl-L-homocysteine <-> S-adenosyl-L-methionine + dihydrosirohydrochlorin  (intracellular)
   Genes: SPAB_01081

14. S-adenosyl-L-methionine:precorrin-3B C17-methyltransferase, EC 2.1.1.131
   2 H(+) + precorrin-4(8-) + S-adenosyl-L-homocysteine <-> precorrin-3B(7-) + S-adenosyl-L-methionine  (intracellular)
   Genes: SPAB_01078

15. S-adenosyl-L-methionine:precorrin-4 C11 methyltransferase, EC 2.1.1.133
   H(+) + precorrin-5(8-) + S-adenosyl-L-homocysteine <-> precorrin-4(8-) + S-adenosyl-L-methionine  (intracellular)
   Genes: SPAB_01076 or MetaCyc_GH9O_1074_MONOMER

16. S-adenosyl-L-methionine:cobalt-precorrin-5B (C1)-methyltransferase, EC 2.1.1.195
   2 H(+) + S-adenosyl-L-homocysteine + cobalt-precorrin-6A <-> S-adenosyl-L-methionine + Cobalt-precorrin 5B  (intracellular)
   Genes: SPAB_01073

17. cobalt-precorrin 5A acylhydrolase, EC 3.7.1.12
   H(+) + acetaldehyde + Cobalt-precorrin 5B <-> 2 H(+) + H2O + cobalt-precorrin 5  (intracellular)
   Genes: SPAB_01077

18. S-Adenosyl-L-methionine:uroporphyrin-III C-methyltransferase, EC 1.3.1.76, 2.1.1.107
   H(+) + NADH(2-) + sirohydrochlorin <-> NAD(+) + dihydrosirohydrochlorin  (intracellular)
   Genes: SPAB_04328

19. NADH:cob(III)alamine oxidoreductase, EC 1.16.1.3
   H(+) + 2 H2O + NAD(+) + 2 cob(II)alamin <-> 2 H(+) + NADH(2-) + 2 hydroxocobalamin  (intracellular)
   Genes: SPAB_04936

20. sirohydrochlorin cobalt-lyase, EC 4.99.1.3
   H(+) + cobalt-sirohydrochlorin <-> Co(2+) + sirohydrochlorin  (intracellular)
   Genes: SPAB_01080

21. hydrogenobyrinic-acid-a,c-diamide:cobalt cobalt-ligase (ADP-forming), EC 6.6.1.2
   H2O + ATP + Co(2+) + hydrogenobyrinate a,c-diamide <-> 3 H(+) + ADP + phosphate + cob(II)yrinic acid a,c diamide(4-)  (intracellular)

22. cobyrinate:L-glutamine amido-ligase (ADP-forming), EC 6.3.5.11
   2 H(+) + 2 ADP + 2 L-glutamate + 2 phosphate + cob(II)yrinic acid a,c diamide(4-) <-> cob(II)yrinate(6-) + 2 H2O + 2 ATP + 2 L-glutamine zwitterion  (intracellular)
   Genes: SPAB_01070

23. R05814, EC 5.4.1.2
   cob(II)yrinate(6-) <-> cobalt-precorrin-8X  (intracellular)
   Genes: SPAB_01072

24. R05224, EC 6.3.5.9
   2 H2O + 2 ATP + 2 L-glutamine zwitterion + hydrogenobyrinate <-> 2 H(+) + 2 ADP + 2 L-glutamate + 2 phosphate + hydrogenobyrinate a,c-diamide  (intracellular)
   Genes: SPAB_01070 or MetaCyc_GH9O_1068_MONOMER

25. R05225, EC 6.3.5.10
   4 H(+) + 4 ADP + adenosylcobyrate + 4 L-glutamate + 4 phosphate <-> adenosylcob(III)yrinate a,c-diamide + 4 H2O + 4 ATP + 4 L-glutamine zwitterion  (intracellular)
   Genes: SPAB_01086 or MetaCyc_GH9O_1084_MONOMER

26. ATP:cob(I)yrinic acid-a,c-diamide Cobeta-adenosyltransferase, EC 2.5.1.17
   H(+) + ATP + Cob(I)yrinate a,c diamide <-> adenosylcob(III)yrinate a,c-diamide + triphosphate(4-)  (intracellular)
   Genes: SPAB_01526

27. ATP:cobinamide Cobeta-adenosyltransferase, EC 2.5.1.17
   H(+) + cob(I)inamide + ATP <-> triphosphate(4-) + adenosylcobinamide  (intracellular)
   Genes: SPAB_01526 or MetaCyc_GH9O_1523_MONOMER

28. R05221, EC 2.7.1.156
   H(+) + ADP + adenosylcobinamide phosphate(1-) <-> ATP + adenosylcobinamide  (intracellular)
   Genes: SPAB_01087 or MetaCyc_GH9O_1085_MONOMER

29. R06558, EC 2.7.1.156
   H(+) + GTP + adenosylcobinamide <-> H(+) + GDP(2-) + adenosylcobinamide phosphate(1-)  (intracellular)
   Genes: SPAB_01087

30. R05222, EC 2.7.7.62
   H(+) + GTP + adenosylcobinamide phosphate(1-) <-> diphosphate(3-) + adenosylcobinamide-GDP  (intracellular)
   Genes: SPAB_01087 or MetaCyc_GH9O_1085_MONOMER

31. R05223, EC 2.7.8.26
   H(+) + GMP(3-) + adenosylcobalamin <-> adenosylcobinamide-GDP + alpha-ribazole  (intracellular)
   Genes: SPAB_01088 or MetaCyc_GH9O_1086_MONOMER

32. R04594, EC 3.1.3.73
   alpha-ribazole + phosphate <-> alpha-ribazole 5'-phosphate(2-) + H2O  (intracellular)
   Genes: SPAB_02907 or MetaCyc_GH9O_2900_MONOMER

33. Nicotinate-nucleotide:dimethylbenzimidazole phospho-D-ribosyltransferase, EC 2.4.2.21
   H(+) + alpha-ribazole 5'-phosphate(2-) + nicotinate <-> 5,6-dimethylbenzimidazole + nicotinate beta-D-ribonucleotide  (intracellular)
   Genes: SPAB_01089 or MetaCyc_GH9O_1087_MONOMER

34. adenosylcobyric acid:(R)-1-aminopropan-2-yl phosphate ligase, EC 6.3.1.10
   H(+) + ADP + adenosylcobinamide phosphate(1-) + phosphate <-> (R)-1-ammoniopropan-2-yl phosphate(1-) + ATP + adenosylcobyrate  (intracellular)
   Genes: SPAB_01071 or MetaCyc_GH9O_1069_MONOMER

35. adenosylcobyric acid:(R)-1-aminopropan-2-ol ligase (ADP-forming), EC 6.3.1.10
   H(+) + adenosylcobinamide + ADP + phosphate <-> (2R)-2-hydroxypropylammonium + ATP + adenosylcobyrate  (intracellular)
   Genes: SPAB_01071

36. adenosylcobinamide amidohydrolase, EC 3.5.1.90
   H2O + adenosylcobinamide <-> (2R)-2-hydroxypropylammonium + adenosylcobyrate  (intracellular)
   Genes: SPAB_01071

37. L-threonine-O-3-phosphate carboxy-lyase, EC 4.1.1.81
   H(+) + O-phosphonato-L-threonine(2-) <-> CO(2) + (R)-1-ammoniopropan-2-yl phosphate(1-)  (intracellular)
   Genes: SPAB_02906 or MetaCyc_GH9O_2899_MONOMER

38. Coproporphyrinogen:oxygen oxidoreductase(decarboxylating), EC 1.3.3.3
   2 H(+) + dioxygen + coproporphyrinogen III(4-) <-> 2 CO(2) + 2 H2O + protoporphyrinogen(2-)  (intracellular)
   Genes: SPAB_00503 or SPAB_03869 or SPAB_04966 or MetaCyc_GH9O_501_MONOMER or MetaCyc_GH9O_3859_MONOMER or MetaCyc_GH9O_4956_MONOMER

39. Uroporphyrinogen-III carboxy-lyase, EC 4.1.1.37
   4 H(+) + uroporphyrinogen III(8-) <-> 4 CO(2) + coproporphyrinogen III(4-)  (intracellular)
   Genes: SPAB_05157 or MetaCyc_GH9O_5146_MONOMER

40. Uroporphyrinogen I carboxy-lyase, EC 4.1.1.37
   4 H(+) + uroporphyrinogen I <-> 4 CO(2) + coproporphyrinogen I  (intracellular)
   Genes: SPAB_05157 or MetaCyc_GH9O_5146_MONOMER

41. protoporphyrinogen IX:menaquinone oxidoreductase, EC 1.3.5.3
   Protoporphyrin + 3 Menaquinol <-> protoporphyrinogen(2-) + 3 Menaquinone  (intracellular)
   Genes: SPAB_04943

42. protoporphyrinogen-IX:oxygen oxidoreductase, EC 1.3.3.4
   3 hydrogen peroxide + Protoporphyrin <-> protoporphyrinogen(2-) + 3 dioxygen  (intracellular)
   Genes: SPAB_04943 or MetaCyc_GH9O_4933_MONOMER

43. Fe(II):oxygen oxidoreductase, EC 1.16.3.1
   4 H(+) + 4 Fe(2+) + dioxygen <-> 4 Fe(3+) + 2 H2O  (intracellular)
   Genes: SPAB_01222

44. ATP:cob(I)alamin Co-beta-adenosyltransferase, EC 2.5.1.17
   H(+) + ATP + cob(I)alamin <-> triphosphate(4-) + adenosylcobalamin  (intracellular)
   Genes: SPAB_00485 or MetaCyc_GH9O_1523_MONOMER

45. S-Adenosyl-L-methionine:uroporphyrin-III C-methyltransferase, EC 4.99.1.4
   H(+) + 2 H(+) + siroheme <-> Fe(2+) + sirohydrochlorin  (intracellular)
   Genes: SPAB_04328 or MetaCyc_GH9O_4317_MONOMER

46. protoheme ferro-lyase (protoporphyrin-forming), EC 4.99.1.1
   2 H(+) + heme b <-> Fe(2+) + Protoporphyrin  (intracellular)
   Genes: SPAB_03079 or MetaCyc_GH9O_3072_MONOMER

47. Hydroxymethylbilane hydro-lyase(cyclizing), EC 4.2.1.75
   H2O + uroporphyrinogen III(8-) <-> preuroporphyrinogen(8-)  (intracellular)
   Genes: SPAB_04885

48. porphobilinogen:(4-[2-carboxyethyl]-3-[carboxymethyl]pyrrol-2-yl)methyltransferase (hydrolysing), EC 2.5.1.61, 4.2.1.24, 4.3.1.8
   H2O + 4 porphobilinogen(1-) <-> 4 NH4(+) + preuroporphyrinogen(8-)  (intracellular)
   Genes: SPAB_04886

49. precorrin-6Y:NADP+ oxidoreductase, EC 1.3.1.54
   H(+) + H(+) + precorrin-6A + NADPH <-> NADP(+) + precorrin-6B  (intracellular)
   Genes: SPAB_01079

50. 5-aminolevulinate hydro-lyase (adding 5-aminolevulinate and cyclizing; porphobilinogen-forming), EC 4.2.1.24
   H(+) + 2 H2O + porphobilinogen(1-) <-> 2 5-aminolevulinate  (intracellular)
   Genes: SPAB_03224 or MetaCyc_GH9O_3217_MONOMER

51. Precorrin 8X 11,12-methylmutase, EC 5.4.1.2
   H(+) + precorrin-8X(7-) <-> hydrogenobyrinate  (intracellular)
   Genes: SPAB_01072 or MetaCyc_GH9O_1070_MONOMER

52. ATP:L-threonine O-phosphotransferase, EC 2.7.1.177
   H(+) + O-phosphonato-L-threonine(2-) + ADP <-> L-threonine zwitterion + ATP  (intracellular)
   Genes: SPAB_01046